1407462.3 (emmamglass/PATHGENN): genome-scale metabolic model of Helicobacter pylori BM012A
File 1407462.3.sbml in the GitHub repository emmamglass/PATHGENN.

The model has 763 reactions, 855 metabolites and 459 genes. Metabolites by compartment: cytosol 817, extracellular 38.
The model file names no subsystems; reactions are grouped by the subsystem or pathway that their identifiers have in BiGG, VMH, KEGG or MetaCyc, so a group may be only a fragment of its pathway.

Subsystems (reactions, genes):
- Reactions with no subsystem: 74, 58
- Purine metabolism: 64, 39
- Exchange and demand reactions: 43, 0
- Pyrimidine metabolism: 42, 33
- Fatty acid biosynthesis: 40, 11
- Transport: 35, 0
- Arginine and proline metabolism: 19, 15
- Lipopolysaccharide biosynthesis: 19, 19
- Ubiquinone and other terpenoid-quinone biosynthesis: 19, 12
- Glycine, serine and threonine metabolism: 18, 16
- Cysteine and methionine metabolism: 18, 27
- Phenylalanine, tyrosine and tryptophan biosynthesis: 18, 21
- Glycolysis / Gluconeogenesis: 16, 21
- Folate biosynthesis: 16, 14
- Amino sugar and nucleotide sugar metabolism: 16, 12
- Alanine, aspartate and glutamate metabolism: 15, 14
- Glycerophospholipid metabolism: 15, 10
- Pentose phosphate pathway: 14, 14
- Porphyrin and chlorophyll metabolism: 13, 14
- Terpenoid backbone biosynthesis: 10, 9
- Pantothenate and CoA biosynthesis: 10, 7
- Lysine biosynthesis: 10, 11
- Thiamine metabolism: 10, 8
- Nicotinate and nicotinamide metabolism: 10, 10
- Glutathione metabolism: 9, 5
- Riboflavin metabolism: 8, 6
- Valine, leucine and isoleucine degradation: 8, 3
- Fructose and mannose metabolism: 7, 7
- Citrate cycle (TCA cycle): 7, 8
- Selenocompound metabolism: 6, 13
- Pyruvate metabolism: 6, 8
- Propanoate metabolism: 6, 12
- Peptidoglycan biosynthesis: 6, 9
- Glyoxylate and dicarboxylate metabolism: 6, 11
- Phenylalanine metabolism: 6, 6
- Biotin metabolism: 6, 5
- Methane metabolism: 5, 5
- Valine, leucine and isoleucine biosynthesis: 5, 1
- Nitrogen metabolism: 4, 7
- Drug metabolism - other enzymes: 4, 4
- Starch and sucrose metabolism: 4, 3
- Aminobenzoate degradation: 4, 4
- Vitamin B6 metabolism: 4, 4
- One carbon pool by folate: 4, 4
- Taurine and hypotaurine metabolism: 3, 6
- Ether lipid metabolism: 3, 2
- Glycerolipid metabolism: 3, 4
- Monoterpenoid biosynthesis: 3, 1
- D-Glutamine and D-glutamate metabolism: 3, 3
- Drug metabolism - cytochrome P450: 3, 1
- Nitrotoluene degradation: 3, 2
- Lysine degradation: 3, 0
- molybdenum cofactor biosynthesis: 2, 3
- Sulfur metabolism: 2, 2
- Tryptophan metabolism: 2, 3
- Aminoacyl-tRNA biosynthesis: 2, 3
- Streptomycin biosynthesis: 2, 2
- Cyanoamino acid metabolism: 2, 2
- Carbon fixation in photosynthetic organisms: 2, 2
- Phenylpropanoid biosynthesis: 2, 1
- Fatty Acid Degradation: 2, 2
- Chloroalkane and chloroalkene degradation: 2, 3
- beta-Alanine metabolism: 2, 3
- D-Alanine metabolism: 2, 2
- Naphthalene degradation: 2, 1
- Tyrosine metabolism: 2, 1
- beta-alanine biosynthesis II: 1, 2
- Synthesis and degradation of ketone bodies: 1, 3
- Kdo transfer to lipid IVA III (Chlamydia): 1, 3
- cyanate degradation: 1, 4
- Inositol phosphate metabolism: 1, 1
- Glycosphingolipid biosynthesis - ganglio series: 1, 1
- superpathway of (Kdo)2-lipid A biosynthesis: 1, 1
- trehalose degradation I (low osmolarity): 1, 1
- Limonene and pinene degradation: 1, 1
- Fatty acid elongation: 1, 1
- Biosynthesis of unsaturated fatty acids: 1, 2
- superpathway of seleno-compound metabolism: 1, 1
- Pentose and glucuronate interconversions: 1, 1
- Galactose metabolism: 1, 1
- Sphingolipid metabolism: 1, 1
- Steroid hormone biosynthesis: 1, 1
- benzoyl-CoA degradation I (aerobic): 1, 1
- Benzoate degradation: 1, 1
- Xylene degradation: 1, 1
- Biosynthesis of ansamycins: 1, 1
- S-methyl-5'-thioadenosine degradation III: 1, 1
- Metabolism of xenobiotics by cytochrome P450: 1, 1
- Retinol metabolism: 1, 1
- base-degraded thiamine salvage: 1, 1
- enterobacterial common antigen biosynthesis: 1, 1
- Styrene degradation: 1, 1
- Toluene degradation: 1, 0
- iron reduction and absorption: 1, 0
- vanillin biosynthesis I: 1, 0
- L-lysine fermentation to acetate and butanoate: 1, 0
- pyruvate fermentation to ethanol II: 1, 0
- C4 photosynthetic carbon assimilation cycle, NAD-ME type: 1, 0

Biomass reaction Biomass Reaction: 0.4 Protein biosynthesis + 0.15 RNA transcription + 0.05 DNA replication + 0.05 Lipid + 0.2 Cofactor Pool + 20 H2O + 20 ATP => Biomass + 20 ADP + 20 Phosphate